De Novo Triacylglycerol Biosynthesis TG(14:0/20:4(5Z,8Z,11Z,14Z)/22:1(13Z)) (SMP0016666, PW017541)

Organism: Homo sapiens
Category: Metabolite Pathway / Metabolic

Summary:
A triglyceride (TG, triacylglycerol, TAG, or triacylglyceride) is an ester derived from glycerol and three fatty acids. Triglycerides are the main constituents of body fat in humans and other animals, as well as vegetable fat. They are also present in the blood to enable the bidirectional transference of adipose fat and blood glucose from the liver, and are a major component of human skin oils. (Wikipedia) De novo biosynthesis of triglycerides is also known as the phosphatidic acid pathway, and it is mainly associated with the liver and adipose tissue. All membrane-localized enzymes are coloured dark green in the image. First, dihydroxyacetone phosphate (or glycerone phosphate) from glycolysis is used by the cytosolic enzyme glycerol-3-phosphate dehydrogenase [NAD(+)] to synthesize sn-glycerol 3-phosphate. Second, the mitochondrial outer membrane enzyme glycerol-3-phosphate acyltransferase esterifies an acyl-group to the sn-1 position of sn-glycerol 3-phosphate to form 1-acyl-sn-glycerol 3-phosphate (lysophosphatidic acid or LPA). The next three steps are localized to the endoplasmic reticulum membrane. The enzyme 1-acyl-sn-glycerol-3-phosphate acyltransferase converts LPA into phosphatidic acid (1,2-diacyl-sn-glycerol 3-phosphate) by esterifying an acyl-group to the sn-2 position of the glycerol backbone. Next, magnesium-dependent phosphatidate phosphatase catalyzes the conversion of phosphatidic acid into diacylglycerol. Last, the enzyme diacylglycerol O-acyltransferase synthesizes triacylglycerol from diacylglycerol and a fatty acyl-CoA.

Proteins:
Glycerol-3-phosphate acyltransferase 1, mitochondrial (GPAM, Q9HCL2); Glycerol-3-phosphate dehydrogenase [NAD(+)], cytoplasmic (GPD1, P21695); 1-acyl-sn-glycerol-3-phosphate acyltransferase alpha (AGPAT1, Q99943); Diacylglycerol O-acyltransferase 1 (DGAT1, O75907); Phosphatidate phosphatase LPIN1 (LPIN1, Q14693)

Metabolites:
Arachidonyl-CoA; Coenzyme A; DG(14:0/20:4(5Z,8Z,11Z,14Z)/0:0); Dihydroxyacetone phosphate; Erucoyl-CoA; Glycerol 3-phosphate; Hydrogen Ion; LPA(14:0/0:0); NAD; NADH; PA(14:0/20:4(5Z,8Z,11Z,14Z)); Phosphate; TG(14:0/20:4(5Z,8Z,11Z,14Z)/22:1(13Z)); Tetradecanoyl-CoA; Water

Reactions:
1. NADH + Dihydroxyacetone phosphate + Hydrogen Ion => NAD + Glycerol 3-phosphate; catalysed by Glycerol-3-phosphate dehydrogenase [NAD(+)], cytoplasmic (GPD1)
2. Tetradecanoyl-CoA + Glycerol 3-phosphate => Coenzyme A + LPA(14:0/0:0); catalysed by Glycerol-3-phosphate acyltransferase 1, mitochondrial (GPAM)
3. Arachidonyl-CoA + LPA(14:0/0:0) => Coenzyme A + PA(14:0/20:4(5Z,8Z,11Z,14Z)); catalysed by 1-acyl-sn-glycerol-3-phosphate acyltransferase alpha (AGPAT1)
4. PA(14:0/20:4(5Z,8Z,11Z,14Z)) + Water => DG(14:0/20:4(5Z,8Z,11Z,14Z)/0:0) + Phosphate; catalysed by Phosphatidate phosphatase LPIN1 (LPIN1)
5. DG(14:0/20:4(5Z,8Z,11Z,14Z)/0:0) + Erucoyl-CoA => Coenzyme A + TG(14:0/20:4(5Z,8Z,11Z,14Z)/22:1(13Z)); catalysed by Diacylglycerol O-acyltransferase 1 (DGAT1)

Linked pathways:
Glycolysis via Dihydroxyacetone phosphate

References:
PMID 18238778, PMID 21873652, PMID 16214399, PMID 8944226, PMID 24549054, PMID 7772607, PMID 14702039, PMID 17974005